A KEGG organism pathway
Organism: Burkholderia thailandensis E264 (Prokaryotes > Bacteria > Betaproteobacteria > Burkholderia)
The steps and any description are KEGG's general ones. This genome's genes are matched to them by orthology.

Genes:
recJ (BTH_I1885): single-stranded-DNA-specific exonuclease RecJ [K07462; EC 3.1.-.-]
BTH_I0500: single-strand binding protein [K03111]
recO (BTH_I1732): DNA repair protein RecO [K03584]
recR (BTH_I2221): recombination protein RecR [K06187]
recA (BTH_I0643): recA protein [K03553]
BTH_II0605: DNA polymerase I [K02335; EC 2.7.7.7]
BTH_I1248: Holliday junction DNA helicase RuvA [K03550]
ruvB (BTH_I1247): Holliday junction DNA helicase RuvB [K03551; EC 5.6.2.4]
BTH_I1249: crossover junction endodeoxyribonuclease RuvC [K01159; EC 3.1.21.10]
BTH_I1280: ATP-dependent DNA helicase RecG [K03655; EC 5.6.2.4]
recB (BTH_I2851): exodeoxyribonuclease V, beta subunit [K03582; EC 3.1.11.5]
recC (BTH_I2852): exodeoxyribonuclease V, gamma subunit [K03583; EC 3.1.11.5]
BTH_I2850: exodeoxyribonuclease V, alpha subunit [K03581; EC 3.1.11.5]
BTH_I0984: DNA polymerase III, alpha subunit, form 1 [K02337; EC 2.7.7.7]
dnaN (BTH_I3240): DNA polymerase III, beta subunit [K02338; EC 2.7.7.7]
BTH_I2219: DNA polymerase III, subunits gamma and tau, programmed [K02343; EC 2.7.7.7]
BTH_I1213: DNA polymerase III, delta subunit [K02340; EC 2.7.7.7]
BTH_I2155: DNA polymerase III, delta prime subunit [K02341; EC 2.7.7.7]
BTH_I1595: possible DNA polymerase/helicase [K02342; EC 2.7.7.7]
dnaQ (BTH_I2791): DNA polymerase III, epsilon subunit [K02342; EC 2.7.7.7]
BTH_I0824: DNA polymerase III, chi subunit, putative [K02339; EC 2.7.7.7]
BTH_I3303: primosomal protein n` [K04066; EC 5.6.2.4]
BTH_I2180: primosomal replication protein n [K02686]

This pathway is Homologous recombination - Burkholderia thailandensis E264.
KEGG pathway bte03440
Class: Genetic Information Processing > Replication and repair
